tRNA charging in Pseudomonas aeruginosa PAO1
Subsystem of Model Exported from COBRA Toolbox (medeirosfilho1/Integration-paeruginosa), a genome-scale metabolic model of Pseudomonas aeruginosa PAO1. It holds 16 reactions and 17 genes.
The model file names no subsystems; reactions are grouped by the subsystem or pathway that their identifiers have in BiGG, VMH, KEGG or MetaCyc, so a group may be only a fragment of its pathway.

1. Arginyl-tRNA synthetase (ARGTRS), EC 6.1.1.19
   L-Arginine + ATP C10H12N5O13P3 + TRNA(Arg) -> AMP C10H12N5O7P + L-Arginyl-tRNA(Arg) + Diphosphate  (cytoplasm)
   Genes: argS

2. Aspartyl-tRNA synthetase (ASPTRS), EC 6.1.1.12, 6.1.1.23
   L-Aspartate + ATP C10H12N5O13P3 + TRNA(Asp) -> AMP C10H12N5O7P + L-Aspartyl-tRNA(Asp) + Diphosphate  (cytoplasm)
   Genes: aspS

3. Cysteinyl-tRNA synthetase (CYSTRS), EC 6.1.1.15, 6.1.1.16
   ATP C10H12N5O13P3 + L-Cysteine + TRNA(Cys) -> AMP C10H12N5O7P + L-Cysteinyl-tRNA(Cys) + Diphosphate  (cytoplasm)
   Genes: cysS

4. Glycyl-tRNA synthetase (GLYTRS), EC 6.1.1.14
   ATP C10H12N5O13P3 + Glycine + TRNA(Gly) -> AMP C10H12N5O7P + Glycyl-tRNA(Gly) + Diphosphate  (cytoplasm)
   Genes: glyS and glyQ

5. Isoleucyl-tRNA synthetase (ILETRS), EC 6.1.1.5
   ATP C10H12N5O13P3 + L-Isoleucine + TRNA(Ile) -> AMP C10H12N5O7P + L-Isoleucyl-tRNA(Ile) + Diphosphate  (cytoplasm)
   Genes: ileS

6. Leucyl-tRNA synthetase (LEUTRS), EC 6.1.1.4
   ATP C10H12N5O13P3 + L-Leucine + TRNA(Leu) -> AMP C10H12N5O7P + L-Leucyl-tRNA(Leu) + Diphosphate  (cytoplasm)
   Genes: leuS

7. Lysyl-tRNA synthetase (LYSTRS), EC 6.1.1.6
   ATP C10H12N5O13P3 + L-Lysine + TRNA(Lys) -> AMP C10H12N5O7P + L-Lysine-tRNA (Lys) + Diphosphate  (cytoplasm)
   Genes: lysS

8. Methionyl-tRNA synthetase (METTRS), EC 6.1.1.10
   ATP C10H12N5O13P3 + L-Methionine + TRNA(Met) -> AMP C10H12N5O7P + L-Methionyl-tRNA (Met) + Diphosphate  (cytoplasm)
   Genes: metG

9. Phenylalanyl-tRNA synthetase (PHETRS), EC 6.1.1.20
   ATP C10H12N5O13P3 + L-Phenylalanine + TRNA(Phe) -> AMP C10H12N5O7P + L-Phenylalanyl-tRNA(Phe) + Diphosphate  (cytoplasm)
   Genes: pheT and pheS

10. Prolyl-tRNA synthetase (PROTRS), EC 6.1.1.15
   ATP C10H12N5O13P3 + L-Proline + TRNA(Pro) -> AMP C10H12N5O7P + Diphosphate + L-Prolyl-tRNA(Pro)  (cytoplasm)
   Genes: proS

11. Seryl-tRNA synthetase (SERTRS), EC 6.1.1.11
   ATP C10H12N5O13P3 + L-Serine + TRNA(Ser) -> AMP C10H12N5O7P + Diphosphate + L-Seryl-tRNA(Ser)  (cytoplasm)
   Genes: serS

12. Threonyl-tRNA synthetase (THRTRS), EC 6.1.1.3
   ATP C10H12N5O13P3 + L-Threonine + TRNA(Thr) -> AMP C10H12N5O7P + Diphosphate + L-Threonyl-tRNA(Thr)  (cytoplasm)
   Genes: thrS

13. Tryptophanyl-tRNA synthetase (TRPTRS), EC 6.1.1.2
   ATP C10H12N5O13P3 + TRNA(Trp) + L-Tryptophan -> AMP C10H12N5O7P + Diphosphate + L-Tryptophanyl-tRNA(Trp)  (cytoplasm)
   Genes: trpS

14. Valyl-tRNA synthetase (VALTRS), EC 6.1.1.9
   ATP C10H12N5O13P3 + TRNA(Val) + L-Valine -> AMP C10H12N5O7P + Diphosphate + L-Valyl-tRNA(Val)  (cytoplasm)
   Genes: valS

15. Alanyl-tRNA synthetase (ALATRS_f), EC 6.1.1.7
   L-Alanine + ATP C10H12N5O13P3 + TRNA(Ala) -> L-Alanyl-tRNA(Ala) + AMP C10H12N5O7P + Diphosphate  (cytoplasm)
   Genes: alaS

16. Alanyl-tRNA synthetase (ALATRS_b), EC 6.1.1.7
   L-Alanyl-tRNA(Ala) + AMP C10H12N5O7P + Diphosphate -> L-Alanine + ATP C10H12N5O13P3 + TRNA(Ala)  (cytoplasm)
   Genes: alaS

Genes: alaS, argS, aspS, cysS, glyS, glyQ, ileS, leuS, lysS, metG, pheT, pheS, proS, serS, thrS, trpS, valS